Organism: Homo sapiens
Category: Metabolite Pathway / Metabolic

## Summary
A triglyceride (TG, triacylglycerol, TAG, or triacylglyceride) is an ester derived from glycerol and three fatty acids. Triglycerides are the main constituents of body fat in humans and other animals, as well as vegetable fat. They are also present in the blood to enable the bidirectional transference of adipose fat and blood glucose from the liver, and are a major component of human skin oils. (Wikipedia) De novo biosynthesis of triglycerides is also known as the phosphatidic acid pathway, and it is mainly associated with the liver and adipose tissue. All membrane-localized enzymes are coloured dark green in the image. First, dihydroxyacetone phosphate (or glycerone phosphate) from glycolysis is used by the cytosolic enzyme glycerol-3-phosphate dehydrogenase [NAD(+)] to synthesize sn-glycerol 3-phosphate. Second, the mitochondrial outer membrane enzyme glycerol-3-phosphate acyltransferase esterifies an acyl-group to the sn-1 position of sn-glycerol 3-phosphate to form 1-acyl-sn-glycerol 3-phosphate (lysophosphatidic acid or LPA). The next three steps are localized to the endoplasmic reticulum membrane. The enzyme 1-acyl-sn-glycerol-3-phosphate acyltransferase converts LPA into phosphatidic acid (1,2-diacyl-sn-glycerol 3-phosphate) by esterifying an acyl-group to the sn-2 position of the glycerol backbone. Next, magnesium-dependent phosphatidate phosphatase catalyzes the conversion of phosphatidic acid into diacylglycerol. Last, the enzyme diacylglycerol O-acyltransferase synthesizes triacylglycerol from diacylglycerol and a fatty acyl-CoA.

## Proteins
Glycerol-3-phosphate acyltransferase 1, mitochondrial (GPAM, Q9HCL2); Glycerol-3-phosphate dehydrogenase [NAD(+)], cytoplasmic (GPD1, P21695); 1-acyl-sn-glycerol-3-phosphate acyltransferase alpha (AGPAT1, Q99943); Diacylglycerol O-acyltransferase 1 (DGAT1, O75907); Phosphatidate phosphatase LPIN1 (LPIN1, Q14693)

## Metabolites
Coenzyme A; DG(20:2(11Z,14Z)/18:1(11Z)/0:0); Dihydroxyacetone phosphate; Eicosadienoyl-CoA; Glycerol 3-phosphate; Hydrogen Ion; LPA(20:2(11Z,14Z)/0:0); NAD; NADH; Osbondoyl-CoA; PA(20:2(11Z,14Z)/18:1(11Z)); Phosphate; TG(20:2(11Z,14Z)/18:1(11Z)/22:5(4Z,7Z,10Z,13Z,16Z)); Water; cis-Vaccenoyl-CoA

## Reactions and transport
1. NADH + Dihydroxyacetone phosphate + Hydrogen Ion => NAD + Glycerol 3-phosphate; catalyst: Glycerol-3-phosphate dehydrogenase [NAD(+)], cytoplasmic (GPD1)
2. Eicosadienoyl-CoA + Glycerol 3-phosphate => Coenzyme A + LPA(20:2(11Z,14Z)/0:0); catalyst: Glycerol-3-phosphate acyltransferase 1, mitochondrial (GPAM)
3. LPA(20:2(11Z,14Z)/0:0) + cis-Vaccenoyl-CoA => Coenzyme A + PA(20:2(11Z,14Z)/18:1(11Z)); catalyst: 1-acyl-sn-glycerol-3-phosphate acyltransferase alpha (AGPAT1)
4. Water + PA(20:2(11Z,14Z)/18:1(11Z)) => DG(20:2(11Z,14Z)/18:1(11Z)/0:0) + Phosphate; catalyst: Phosphatidate phosphatase LPIN1 (LPIN1)
5. Osbondoyl-CoA + DG(20:2(11Z,14Z)/18:1(11Z)/0:0) => Coenzyme A + TG(20:2(11Z,14Z)/18:1(11Z)/22:5(4Z,7Z,10Z,13Z,16Z)); catalyst: Diacylglycerol O-acyltransferase 1 (DGAT1)

## Linked pathways
Glycolysis via Dihydroxyacetone phosphate

## References
PMID 18238778, PMID 21873652, PMID 16214399, PMID 8944226, PMID 24549054, PMID 7772607, PMID 14702039, PMID 17974005

Pathway: De Novo Triacylglycerol Biosynthesis TG(20:2(11Z,14Z)/18:1(11Z)/22:5(4Z,7Z,10Z,13Z,16Z)) (SMP0034589, PW035491)